Biotin metabolism in Petroclostridium xylanilyticum
Subsystem of 1792311.0 (lanl/friendlyNets), a genome-scale metabolic model of Petroclostridium xylanilyticum. It holds 7 reactions and 5 genes.
The model file names no subsystems; reactions are grouped by the subsystem or pathway that their identifiers have in BiGG, VMH, KEGG or MetaCyc, so a group may be only a fragment of its pathway.

1. Biotin:CoA ligase (AMP-forming) (rxn00792_c0), EC 6.2.1.11, 6.3.4.10, 6.3.4.11
   BIOT + ATP => PPi + Biotinyl-5-AMP  (cytosol)
   Genes: WP_094550977.1

2. Biotinyl-5'-AMP:apo-[carboxylase] ligase (AMP-forming) (rxn06864_c0), EC 6.3.4.10, 6.3.4.11, 6.3.4.15
   Biotinyl-5-AMP + Apo-[carboxylase] <=> AMP + H+ + Holo-[carboxylase]  (cytosol)
   Genes: WP_094550977.1

3. 6-Carboxyhexanoyl-CoA:L-alanine C-carboxyhexanoyltransferase (decarboxylating) (rxn02297_c0), EC 2.3.1.47
   Pimeloyl-CoA + L-Alanine + H+ => CoA + CO2 + 8-Amino-7-oxononanoate  (cytosol)
   Genes: WP_094551792.1

4. S-Adenosyl-L-methionine:8-amino-7-oxononanoate aminotransferase (rxn02312_c0), EC 2.6.1.62
   8-Amino-7-oxononanoate + S-Adenosyl-L-methionine <=> 7-8-Diaminononanoate + S-Adenosyl-4-methylthio-2-oxobutanoate  (cytosol)
   Genes: WP_094551798.1

5. 7,8-Diaminononanoate:carbon-dioxide cyclo-ligase (rxn02277_c0), EC 6.3.3.3
   ATP + CO2 + 7-8-Diaminononanoate => Dethiobiotin + ADP + Phosphate + 3 H+  (cytosol)
   Genes: WP_094551791.1

6. pimelyl-[acyl-carrier protein] methyl ester hydrolase (rxn16573_c0), EC 3.1.1.85
   O-[S-(6-methoxycarbonylhexanoyl)pantetheine-4'-phosphoryl]-L-serine(1-) residue + H2O <=> Methanol + 7-Hydroxy-7-oxoheptanoyl-[acyl-carrier protein]  (cytosol)
   Genes: WP_094551794.1

7. RXN-11484 (rxn21864_c0), EC 2.3.1.47
   L-Alanine + H+ + 7-Hydroxy-7-oxoheptanoyl-[acyl-carrier protein] => CO2 + 8-Amino-7-oxononanoate + ACP  (cytosol)
   Genes: WP_094551792.1

Genes: WP_094550977.1, WP_094551798.1, WP_094551791.1, WP_094551792.1, WP_094551794.1